AGORA2 Bacillus thuringiensis str Al Hakam: Thiamine metabolism
Organism: Bacillus thuringiensis str Al Hakam
15 reactions and 18 genes.

1. 4-amino-5-hydroxymethyl-2-methylpyrimidine synthetase
   5-amino-1-(5-phospho-D-ribosyl)imidazole + H2O -> 4-Amino-5-hydroxymethyl-2-methylpyrimidine + glycolaldehyde + 0.5 O2 + phosphate  (cytosol)
   Genes: BALH_RS25970

2. hydroxymethylpyrimidine kinase (ATP), EC 2.7.1.49
   4-Amino-5-hydroxymethyl-2-methylpyrimidine + ATP -> 4-Amino-2-methyl-5-phosphomethylpyrimidine + ADP + H+  (cytosol)
   Genes: BALH_RS04015

3. phosphomethylpyrimidine kinase, EC 2.7.4.7
   4-Amino-2-methyl-5-phosphomethylpyrimidine + ATP -> 2-Methyl-4-amino-5-hydroxymethylpyrimidine diphosphate + ADP  (cytosol)
   Genes: 412694.7.786_18.peg

4. thiamine-phosphate diphosphorylase, EC 2.5.1.3
   2-Methyl-4-amino-5-hydroxymethylpyrimidine diphosphate + 4-Methyl-5-(2-phosphoethyl)-thiazole + H+ -> Diphosphate + Thiamin monophosphate  (cytosol)
   Genes: BALH_RS02300

5. Thiamine-phosphate diphosphorylase
   2-Methyl-4-amino-5-hydroxymethylpyrimidine diphosphate + 4-Methyl-5-[2-(phosphonooxy)ethyl]-1,3-thiazole-2-carboxylate + 2 H+ <-> CO2 + Diphosphate + Thiamin monophosphate  (cytosol)
   Genes: 412694.7.478_5.peg

6. 4-amino-2-methyl-5-phosphomethylpyrimidine synthetase
   5-amino-1-(5-phospho-D-ribosyl)imidazole + H2O + NAD+ -> 4-Amino-2-methyl-5-phosphomethylpyrimidine + 2 Formate + 3 H+ + NADH  (cytosol)

7. 4-amino-2-methyl-5-phosphomethylpyrimidine synthetase
   5-amino-1-(5-phospho-D-ribosyl)imidazole + S-Adenosyl-L-methionine -> 4-Amino-2-methyl-5-phosphomethylpyrimidine + carbon monoxide + 5-Deoxyadenosine + Formate + 2 H+ + L-methionine  (cytosol)
   Genes: 412694.7.5252_16.peg

8. Glycine oxidase, EC 1.4.3.19
   Glycine + O2 -> Hydrogen peroxide + Iminoglycine  (cytosol)
   Genes: 412694.7.782.peg

9. Thiazole synthase
   1-deoxy-D-xylulose 5-phosphate + Iminoglycine + Thiocarboxy-[ThiS protein] <-> 2-[(2R,5Z)-2-Carboxy-4-methylthiazol-5(2H)-ylidene]ethyl phosphate + 2 H2O + H+ + [ThiS protein]  (cytosol)
   Genes: 412694.7.784.peg

10. Glycine oxidase, EC 1.4.3.19, 1.4.3.3
   Glycine + H2O + O2 -> glyoxylate + Hydrogen peroxide + Ammonium  (cytosol)
   Genes: BALH_RS03995

11. tRNA uracil 4-sulfurtransferase
   Adenylyl-[ThiS protein] + S-sulfanylcysteine-[IscS protein] + NADPH <-> AMP + HS-[IscS protein] + NADP+ + Thiocarboxy-[ThiS protein]  (cytosol)
   Genes: 412694.7.4686_15.peg

12. thiazole phosphate synthesis
   ATP + L-cysteine + 1-deoxy-D-xylulose 5-phosphate + L-tyrosine -> 4-Hydroxy-benzyl alcohol + 4-Methyl-5-(2-phosphoethyl)-thiazole + L-alanine + AMP + CO2 + H2O + H+ + Diphosphate  (cytosol)
   Genes: BALH_RS04000 and unknown gene and BALH_RS04010 and BALH_RS04005 and unknown gene and (BALH_RS21790 or BALH_RS21965)

13. Thiamin Pyrophosphokinase (Ec 2.7.6.2)
   ATP + Thiamin -> AMP + H+ + Thiamine diphosphate  (cytosol)
   Genes: BALH_RS19035

14. thiaminase, EC 3.5.99.2
   H2O + Thiamin -> 4-Amino-5-hydroxymethyl-2-methylpyrimidine + 4-Methyl-5-(2-hydroxyethyl)-thiazole + H+  (cytosol)
   Genes: BALH_RS13025

15. hydroxyethylthiazole kinase, EC 2.7.1.50
   4-Methyl-5-(2-hydroxyethyl)-thiazole + ATP -> 4-Methyl-5-(2-phosphoethyl)-thiazole + ADP + H+  (cytosol)
   Genes: BALH_RS02295

Genes: BALH_RS25970, 412694.7.5252_16.peg, 412694.7.784.peg, 412694.7.782.peg, BALH_RS03995, BALH_RS02295, BALH_RS04015, 412694.7.786_18.peg, 412694.7.4686_15.peg, BALH_RS04000, BALH_RS04010, BALH_RS04005, BALH_RS21790, BALH_RS21965, BALH_RS19035, BALH_RS13025, BALH_RS02300, 412694.7.478_5.peg